One subsystem of 1122125.13 (emmamglass/ProbioticsAndWomensHealth), a genome-scale metabolic model of Inquilinus limosus DSM 16000: 5 reactions and 15 genes.
The model file names no subsystems; reactions are grouped by the subsystem or pathway that their identifiers have in BiGG, VMH, KEGG or MetaCyc, so a group may be only a fragment of its pathway.
The model names genes by KEGG entries, such as apv:Apar_0129. These are probably homologs, not this organism's own genes.

1. Transketolase, Putative, EC 2.2.1.1
   D-fructose-6-phosphate + Glyceraldehyde3-phosphate ⇌ D-Erythrose4-phosphate + D-Xylulose5-phosphate  (cytosol)
   Genes: apv:Apar_0129 or hdi:HDIA_0854 or hdi:HDIA_0855 or abs:AZOBR_140002

2. Sedoheptulose 1,7-Bisphosphate D-Glyceraldehyde-3-Phosphate-Lyase, EC 4.1.2.-, 4.1.2.13
   Glycerone-phosphate + D-Erythrose4-phosphate ⇌ Sedoheptulose 1,7-bisphosphate  (cytosol)
   Genes: acr:Acry_0823 or ccx:COCOR_01449 or lne:FZC33_23475 or cap:CLDAP_13630 or abs:AZOBR_150016

3. 5-phosphoribulose kinase, EC 2.7.1.19
   D-Ribulose5-phosphate + ATP ⇌ D-Ribulose 1,5-bisphosphate + ADP + H+  (cytosol)
   Genes: metg:HT051_10865

4. 3-phospho-D-glycerate carboxy-lyase (dimerizing), EC 4.1.1.39
   H2O + CO2 + D-Ribulose 1,5-bisphosphate ⇌ 2 H+ + 2 3-Phosphoglycerate  (cytosol)
   Genes: sno:Snov_3661 or nao:Y958_13940 or star:G3545_09840

5. D-fructose-6-phosphate D-erythrose-4-phosphate-lyase (adding phosphate, acetyl-phosphate-forming), EC 4.1.2.22
   6-O-phosphonato-beta-D-fructofuranose + Phosphate → Acetylphosphate + H2O + D-Erythrose4-phosphate  (cytosol)
   Genes: bsym:CIT39_05860 or noh:G5V57_27130

Subsystem: Carbon fixation in photosynthetic organisms